Pathway: Flagellar assembly - Virgibacillus sp. MSP4-1
KEGG pathway vim02040
Organism: Virgibacillus sp. MSP4-1 (Prokaryotes > Bacteria > Bacilli > Virgibacillus)
Projected from a reference pathway through KEGG orthologs, so not all of it need apply to this organism.
Class: Cellular Processes > Cell motility

## Genes
fliE (GWK91_04465): flagellar hook-basal body complex protein FliE [K02408]
fliF (GWK91_04470): flagellar basal body M-ring protein FliF [K02409]
fliG (GWK91_04475): flagellar motor switch protein FliG [K02410]
fliH (GWK91_04480): flagellar assembly protein FliH [K02411]
fliI (GWK91_04485): flagellar protein export ATPase FliI [K02412; EC 7.4.2.8]
fliJ (GWK91_04490): flagellar export protein FliJ [K02413]
GWK91_04500: flagellar hook-length control protein FliK [K02414]
fliL (GWK91_04525): flagellar basal body-associated protein FliL [K02415]
fliM (GWK91_04530): flagellar motor switch protein FliM [K02416]
fliY (GWK91_04535): flagellar motor switch phosphatase FliY [K02417]
GWK91_04545: flagellar protein [K02418]
fliP (GWK91_04550): flagellar type III secretion system pore protein FliP [K02419]
fliQ (GWK91_04555): flagellar biosynthesis protein FliQ [K02420]
fliR (GWK91_04560): flagellar type III secretion system protein FliR [K02421]
flhA (GWK91_04570): flagellar biosynthesis protein FlhA [K02400]
flgB (GWK91_04455): flagellar basal body rod protein FlgB [K02387]
flgC (GWK91_04460): flagellar basal body rod protein FlgC [K02388]
flgD (GWK91_04505): flagellar hook assembly protein FlgD [K02389]
flgG (GWK91_04515): flagellar basal body rod protein FlgG [K02390]
GWK91_11465: flagellar hook-basal body protein [K02391]
GWK91_11460: flagellar hook-basal body protein [K02392]
flgK (GWK91_10175): flagellar hook-associated protein FlgK [K02396]
flgL (GWK91_10170): flagellar hook-associated protein FlgL [K02397]
GWK91_10150: flagellin [K02406]
GWK91_10140: flagellar hook-associated protein 2 [K02407]
fliS (GWK91_10105): flagellar export chaperone FliS [K02422]
GWK91_10100: flagellar protein FliT [K02423]
motP (GWK91_08815): flagellar motor protein MotP [K02556]
motB (GWK91_08810): flagellar motor protein MotB [K02557]
flgM (GWK91_10185): flagellar biosynthesis anti-sigma factor FlgM [K02398]
GWK91_02325: transporter substrate-binding domain-containing protein [K02424]
rpoD (GWK91_07435): RNA polymerase sigma factor RpoD [K03086]
rpoN (GWK91_09855): RNA polymerase factor sigma-54 [K03092]
GWK91_04605: FliA/WhiG family RNA polymerase sigma factor [K02405]
